filtered-Reactions.tbl (DriesClose/Validation-PaRMMoSaHN): coenzyme A biosynthesis II (eukaryotic)
Organism: an organism or community that the file does not name
3 reactions and 3 genes.

1. N-[(R)-4'-Phosphopantothenoyl]-L-cysteine carboxy-lyase (rxn02341_c0), EC 4.1.1.36
   H+ + (R)-4'-Phosphopantothenoyl-L-cysteine => CO2 + Phosphopantetheine  (cytosol)
   Genes: EABAIN_02790

2. ATP:pantetheine-4'-phosphate adenylyltransferase (rxn02175_c0), EC 2.7.7.3
   ATP + Phosphopantetheine <=> PPi + Dephospho-CoA  (cytosol)
   Genes: EABAIN_11880

3. ATP:dephospho-CoA 3'-phosphotransferase (rxn00100_c0), EC 2.7.1.24
   ATP + Dephospho-CoA => H+ + ADP + CoA  (cytosol)
   Genes: EABAIN_03320

Genes: EABAIN_03320, EABAIN_11880, EABAIN_02790